eciCG875 (xueliang20/MPECMM): Oxidative Phosphorylation
Organism: Corynebacterium glutamicum ATCC 13032
76 reactions and 32 genes.
The model file names no subsystems; reactions are grouped by the subsystem or pathway that their identifiers have in BiGG, VMH, KEGG or MetaCyc, so a group may be only a fragment of its pathway.

1. cytochrome oxidase bd (ubiquinol-8: 2 protons) (CYTBDpp), EC 1.9.3.1
   2 H+ [cytosol] + 0.5 O2 [cytosol] + Ubiquinol-8 [cytosol] => H2O [cytosol] + 2 H+ [extracellular space] + Ubiquinone-8 [cytosol]
   Genes: cg2406 and cg2409 and cg2780

2. cytochrome oxidase bo3 (ubiquinol-8: 4 protons) (CYTBO3_4pp), EC 1.9.3.1
   4 H+ [cytosol] + 0.5 O2 [cytosol] + Ubiquinol-8 [cytosol] => H2O [cytosol] + 4 H+ [extracellular space] + Ubiquinone-8 [cytosol]
   Genes: cg2406 and cg2409 and cg2780

3. glycerol-3-phosphate dehydrogenase (ubiquinone-8) (G3PD5), EC 1.1.99.5
   Ubiquinone-8 + Glycerol 3-phosphate => Dihydroxyacetone phosphate + Ubiquinol-8  (cytosol)
   Genes: cg1853 Closed in the default model.

4. catalase (CAT), EC 1.11.1.6
   2 Hydrogen peroxide => 2 H2O + O2  (cytosol)
   Genes: cg0310 Closed in the default model.

5. L-Lactate dehydrogenase (ubiquinone) (L_LACD2), EC 1.1.2.3
   Ubiquinone-8 + L-Lactate => Pyruvate + Ubiquinol-8  (cytosol)
   Genes: cg3227 Closed in the default model.

6. pyruvate oxidase (POX), EC 1.2.2.2
   H2O + Pyruvate + Ubiquinone-8 => CO2 + Acetate + Ubiquinol-8  (cytosol)
   Genes: cg2891 Closed in the default model.

7. Pyruvate oxidase (POX_No1)
   H2O [cytosol] + Pyruvate [cytosol] + Ubiquinone-8 [cytosol] + 1.3256e-05 prot_Q8NMG5 => CO2 [cytosol] + Acetate [cytosol] + Ubiquinol-8 [cytosol]

8. Nitrate reductase (Ubiquinol-8) (NO3R1pp), EC 1.7.99.4
   2 H+ [cytosol] + Ubiquinol-8 [cytosol] + Nitrate [cytosol] => H2O [cytosol] + 2 H+ [extracellular space] + Ubiquinone-8 [cytosol] + Nitrite [cytosol]
   Genes: cg1341 and cg1342 and cg1343 and cg1344 Closed in the default model.

9. nitrite Reductase (NADH) (NTRIR2x), EC 1.7.1.15, 1.7.1.4
   5 H+ + 3 NADH + Nitrite => 2 H2O + 3 NAD+ + Ammonium  (cytosol)

10. NADH dehydrogenase (ubiquinone-8 & 3 protons) (NADH16pp), EC 1.6.5.3
   4 H+ [cytosol] + NADH [cytosol] + Ubiquinone-8 [cytosol] => NAD+ [cytosol] + 3 H+ [extracellular space] + Ubiquinol-8 [cytosol]
   Genes: cg0326

11. superoxide dismutase (SPODM), EC 1.15.1.1
   2 H+ + 2 Superoxide anion => O2 + Hydrogen peroxide  (cytosol)
   Genes: cg3237 Closed in the default model.

12. thioredoxin reductase (NADPH) (TRDR), EC 1.8.1.9
   H+ + NADPH + Oxidized thioredoxin => NADP+ + Reduced thioredoxin  (cytosol)
   Genes: cg3422 and cg3299 Closed in the default model.

13. ATP synthase (four protons for one ATP) (ATPS4rpp), EC 3.6.3.14
   ADP [cytosol] + Phosphate [cytosol] + 4 H+ [extracellular space] => ATP [cytosol] + 3 H+ [cytosol] + H2O [cytosol]
   Genes: cg1362 and cg1362 and cg1364 and cg1365 and cg1366 and cg1367 and cg1368 and cg1369

14. Carnitine-CoA Ligase (CRNCAL2)
   ATP + CoA + L-Carnitine => ADP + Phosphate + L-Carnitinyl-CoA  (cytosol)
   Genes: cg1353

15. D-Carnitine-CoA Ligase (CRNDCAL2)
   ATP + CoA + D-Carnitine => ADP + Phosphate + D-carnitinyl-CoA  (cytosol)
   Genes: cg1353

16. Crotonobetaine-CoA Ligase (CTBTCAL2)
   ATP + CoA + crotonobetaine => ADP + Phosphate + Crotonobetainyl-CoA  (cytosol)
   Genes: cg1353

17. formate dehydrogenase (quinone-8) (FDH4pp), EC 1.2.2.1
   2 H+ [cytosol] + Ubiquinone-8 [cytosol] + Formate [extracellular space] => CO2 [cytosol] + H+ [extracellular space] + Ubiquinol-8 [cytosol]
   Genes: cg0616 or cg0618

18. hydrogenase (ubiquinone-8: 2 protons) (HYD1pp), EC 1.18.99.1
   2 H+ [cytosol] + Ubiquinone-8 [cytosol] + H2 [cytosol] => 2 H+ [extracellular space] + Ubiquinol-8 [cytosol]

19. D-lactate dehydrogenase (LDH_D2), EC 1.1.2.4
   Ubiquinone-8 + D-Lactate => Pyruvate + Ubiquinol-8  (cytosol)
   Genes: cg1027 Closed in the default model.

20. NADH dehydrogenase (ubiquinone-8 ) (NADH5), EC 1.6.5.3
   H+ + NADH + Ubiquinone-8 => NAD+ + Ubiquinol-8  (cytosol)
   Genes: cg0404

21. NADPH Quinone Reductase (Ubiquinone-8) (NADPHQR2), EC 1.6.99.6
   H+ + NADPH + Ubiquinone-8 => NADP+ + Ubiquinol-8  (cytosol)
   Genes: cg1771 or cg2795 or cg3332 or cg0251 Closed in the default model.

22. polyphosphate kinase (PPKr), EC 2.7.4.1
   ATP + Phosphate => ADP + Diphosphate  (cytosol)

23. NAD transhydrogenase (NADTRHD), EC 1.6.1.1, 1.6.1.2, 1.6.1.3
   NAD+ + NADPH => NADH + NADP+  (cytosol)

24. Polyphosphate kinase (PPK2)
   ATP + Diphosphate => ADP + Inorganic triphosphate  (cytosol)

25. QRr
   H+ + NADPH + Ubiquinone => NADP+ + Ubiquinol  (cytosol)

26. Glycerol-3-phosphate dehydrogenase (ubiquinone-8) (G3PD5_No1)
   Ubiquinone-8 [cytosol] + Glycerol 3-phosphate [cytosol] + 9.65005e-06 prot_Q8NQ08 => Dihydroxyacetone phosphate [cytosol] + Ubiquinol-8 [cytosol]

27. L-Lactate dehydrogenase (ubiquinone) (L_LACD2_No1), EC 1.1.2.3
   Ubiquinone-8 [cytosol] + L-Lactate [cytosol] + 6.1997e-05 prot_Q8NLM3 => Pyruvate [cytosol] + Ubiquinol-8 [cytosol]

28. D-lactate dehydrogenase (LDH_D2_No1)
   Ubiquinone-8 [cytosol] + D-Lactate [cytosol] + 3.73989e-06 prot_Q8NRY8 => Pyruvate [cytosol] + Ubiquinol-8 [cytosol]

29. Thioredoxin reductase (NADPH) (TRDR_No1), EC 1.6.4.5, 1.8.1.9
   H+ [cytosol] + NADPH [cytosol] + Oxidized thioredoxin [cytosol] + 0.000184093 prot_Q8NL59 => NADP+ [cytosol] + Reduced thioredoxin [cytosol]

30. NADPH Quinone Reductase (Ubiquinone-8) (NADPHQR2_No1)
   H+ [cytosol] + NADPH [cytosol] + Ubiquinone-8 [cytosol] + 1.03104e-05 prot_Q8NMN4 => NADP+ [cytosol] + Ubiquinol-8 [cytosol]

31. Nitrate reductase (Ubiquinol-8) (NO3R1pp_No1)
   2 H+ [cytosol] + Ubiquinol-8 [cytosol] + Nitrate [cytosol] + 6.96464e-05 prot_Q8NR71 => H2O [cytosol] + 2 H+ [extracellular space] + Ubiquinone-8 [cytosol] + Nitrite [cytosol]

32. NADPH Quinone Reductase (Ubiquinone-8) (NADPHQR2_No2)
   H+ [cytosol] + NADPH [cytosol] + Ubiquinone-8 [cytosol] + 1.03104e-05 prot_Q8NQ67 => NADP+ [cytosol] + Ubiquinol-8 [cytosol]

33. Nitrate reductase (Ubiquinol-8) (NO3R1pp_No2)
   2 H+ [cytosol] + Ubiquinol-8 [cytosol] + Nitrate [cytosol] + 6.96464e-05 prot_Q8NR70 => H2O [cytosol] + 2 H+ [extracellular space] + Ubiquinone-8 [cytosol] + Nitrite [cytosol]

34. NADPH Quinone Reductase (Ubiquinone-8) (NADPHQR2_No3)
   H+ [cytosol] + NADPH [cytosol] + Ubiquinone-8 [cytosol] + 1.03104e-05 prot_Q8NLD8 => NADP+ [cytosol] + Ubiquinol-8 [cytosol]

35. Nitrate reductase (Ubiquinol-8) (NO3R1pp_No3)
   2 H+ [cytosol] + Ubiquinol-8 [cytosol] + Nitrate [cytosol] + 0.000116728 prot_Q8NR69 => H2O [cytosol] + 2 H+ [extracellular space] + Ubiquinone-8 [cytosol] + Nitrite [cytosol]

36. NADPH Quinone Reductase (Ubiquinone-8) (NADPHQR2_No4)
   H+ [cytosol] + NADPH [cytosol] + Ubiquinone-8 [cytosol] + 1.03104e-05 prot_Q8NTU9 => NADP+ [cytosol] + Ubiquinol-8 [cytosol]

37. Nitrate reductase (Ubiquinol-8) (NO3R1pp_No4)
   2 H+ [cytosol] + Ubiquinol-8 [cytosol] + Nitrate [cytosol] + 0.000101349 prot_Q8NR68 => H2O [cytosol] + 2 H+ [extracellular space] + Ubiquinone-8 [cytosol] + Nitrite [cytosol]

38. cytochrome oxidase bd (menaquinol-8: 2 protons) (CYTBD2pp), EC 1.9.3.1
   2 H+ [cytosol] + 0.5 O2 [cytosol] + Menaquinol 8 [cytosol] => H2O [cytosol] + 2 H+ [extracellular space] + Menaquinone 8 [cytosol]
   Genes: cg2406 and cg2409 and cg2780

39. L-Lactate dehydrogenase (menaquinone) (L_LACD3), EC 1.1.2.3
   Menaquinone 8 + L-Lactate => Pyruvate + Menaquinol 8  (cytosol)
   Genes: cg3227 Closed in the default model.

40. Dimethyl sulfoxide reductase (Menaquinol 8) (DMSOR1pp)
   Menaquinol 8 [cytosol] + Dimethyl sulfoxide [extracellular space] => Menaquinone 8 [cytosol] + H2O [extracellular space] + Dimethyl sulfide [extracellular space]

41. NADH dehydrogenase (menaquinone-8 & 0 protons) (NADH10), EC 1.6.99.3
   H+ + NADH + Menaquinone 8 => NAD+ + Menaquinol 8  (cytosol)
   Genes: cg1656

42. Nitrate reductase (Menaquinol-8) (NO3R2pp)
   2 H+ [cytosol] + Menaquinol 8 [cytosol] + Nitrate [cytosol] => H2O [cytosol] + 2 H+ [extracellular space] + Menaquinone 8 [cytosol] + Nitrite [cytosol] Closed in the default model.

43. NADH dehydrogenase (menaquinone-8 & 3 protons) (NADH17pp), EC 1.6.5.3
   4 H+ [cytosol] + NADH [cytosol] + Menaquinone 8 [cytosol] => NAD+ [cytosol] + 3 H+ [extracellular space] + Menaquinol 8 [cytosol]
   Genes: cg0326

44. Trimethylamine N-oxide reductase (menaquinol 8) (TMAOR1pp)
   H+ [extracellular space] + Menaquinol 8 [cytosol] + Trimethylamine N-oxide [extracellular space] => Menaquinone 8 [cytosol] + H2O [extracellular space] + trimethylamine [extracellular space]

45. Formate Dehydrogenase (menaquinone-8) (FDH5pp), EC 1.2.2.1
   2 H+ [cytosol] + Menaquinone 8 [cytosol] + Formate [extracellular space] => CO2 [cytosol] + H+ [extracellular space] + Menaquinol 8 [cytosol]
   Genes: cg0616 or cg0618

46. Nitrate reductase (Menaquinol-8) (NO3R2pp_No1)
   2 H+ [cytosol] + Menaquinol 8 [cytosol] + Nitrate [cytosol] + 6.96464e-05 prot_Q8NR71 => H2O [cytosol] + 2 H+ [extracellular space] + Menaquinone 8 [cytosol] + Nitrite [cytosol]

47. glycerol-3-phosphate dehydrogenase (menaquinone-8) (G3PD6), EC 1.1.99.5
   Menaquinone 8 + Glycerol 3-phosphate => Dihydroxyacetone phosphate + Menaquinol 8  (cytosol) Closed in the default model.

48. Nitrate reductase (Menaquinol-8) (NO3R2pp_No2)
   2 H+ [cytosol] + Menaquinol 8 [cytosol] + Nitrate [cytosol] + 6.96464e-05 prot_Q8NR70 => H2O [cytosol] + 2 H+ [extracellular space] + Menaquinone 8 [cytosol] + Nitrite [cytosol]

49. Hydrogenase (menaquinone8: 2 protons) (HYD2pp), EC 1.18.99.1
   2 H+ [cytosol] + Menaquinone 8 [cytosol] + H2 [cytosol] => 2 H+ [extracellular space] + Menaquinol 8 [cytosol]

50. Nitrate reductase (Menaquinol-8) (NO3R2pp_No3)
   2 H+ [cytosol] + Menaquinol 8 [cytosol] + Nitrate [cytosol] + 0.000116728 prot_Q8NR69 => H2O [cytosol] + 2 H+ [extracellular space] + Menaquinone 8 [cytosol] + Nitrite [cytosol]

51. NADPH Quinone Reductase (Menaquinone-8) (NADPHQR3), EC 1.6.99.6
   H+ + NADPH + Menaquinone 8 => NADP+ + Menaquinol 8  (cytosol)
   Genes: cg1771 or cg2795 or cg3332 or cg0251 Closed in the default model.

52. Nitrate reductase (Menaquinol-8) (NO3R2pp_No4)
   2 H+ [cytosol] + Menaquinol 8 [cytosol] + Nitrate [cytosol] + 0.000101349 prot_Q8NR68 => H2O [cytosol] + 2 H+ [extracellular space] + Menaquinone 8 [cytosol] + Nitrite [cytosol]

53. NADH dehydrogenase (menaquinone-8 & 2 protons) (NADH7), EC 1.6.5.3
   3 H+ [cytosol] + NADH [cytosol] + Menaquinone 8 [cytosol] => NAD+ [cytosol] + 2 H+ [extracellular space] + Menaquinol 8 [cytosol]

54. Glycerol-3-phosphate dehydrogenase (menaquinone-8) (G3PD6_No1)
   Menaquinone 8 [cytosol] + Glycerol 3-phosphate [cytosol] + 9.65005e-06 prot_Q8NQ08 => Dihydroxyacetone phosphate [cytosol] + Menaquinol 8 [cytosol]

55. L-Lactate dehydrogenase (menaquinone) (L_LACD3_No1), EC 1.1.2.3
   Menaquinone 8 [cytosol] + L-Lactate [cytosol] + 6.1997e-05 prot_Q8NLM3 => Pyruvate [cytosol] + Menaquinol 8 [cytosol]

56. NADPH Quinone Reductase (Menaquinone-8) (NADPHQR3_No1)
   H+ [cytosol] + NADPH [cytosol] + Menaquinone 8 [cytosol] + 1.71366e-05 prot_Q8NQQ4 => NADP+ [cytosol] + Menaquinol 8 [cytosol]

57. NADPH Quinone Reductase (Menaquinone-8) (NADPHQR3_No2)
   H+ [cytosol] + NADPH [cytosol] + Menaquinone 8 [cytosol] + 1.03104e-05 prot_Q8NQ67 => NADP+ [cytosol] + Menaquinol 8 [cytosol]

58. NADPH Quinone Reductase (Menaquinone-8) (NADPHQR3_No3)
   H+ [cytosol] + NADPH [cytosol] + Menaquinone 8 [cytosol] + 1.03104e-05 prot_Q8NMN4 => NADP+ [cytosol] + Menaquinol 8 [cytosol]

59. NADPH Quinone Reductase (Menaquinone-8) (NADPHQR3_No4)
   H+ [cytosol] + NADPH [cytosol] + Menaquinone 8 [cytosol] + 1.03104e-05 prot_Q8NLD8 => NADP+ [cytosol] + Menaquinol 8 [cytosol]

60. NADPH Quinone Reductase (Menaquinone-8) (NADPHQR3_No5)
   H+ [cytosol] + NADPH [cytosol] + Menaquinone 8 [cytosol] + 1.03104e-05 prot_Q8NTU9 => NADP+ [cytosol] + Menaquinol 8 [cytosol]

61. NADH dehydrogenase (demethylmenaquinone-8 & 3 protons) (NADH18pp), EC 1.6.5.3
   4 H+ [cytosol] + NADH [cytosol] + 2-Demethylmenaquinone 8 [cytosol] => NAD+ [cytosol] + 3 H+ [extracellular space] + 2-Demethylmenaquinol 8 [cytosol]
   Genes: cg0326

62. Dimethyl sulfoxide reductase (Demethylmenaquinol 8) (DMSOR2pp)
   2-Demethylmenaquinol 8 [cytosol] + Dimethyl sulfoxide [extracellular space] => H2O [extracellular space] + 2-Demethylmenaquinone 8 [cytosol] + Dimethyl sulfide [extracellular space]

63. glycerol-3-phosphate dehydrogenase (demethylmenaquinone-8) (G3PD7), EC 1.1.99.5
   Glycerol 3-phosphate + 2-Demethylmenaquinone 8 => Dihydroxyacetone phosphate + 2-Demethylmenaquinol 8  (cytosol) Closed in the default model.

64. Trimethylamine N-oxide reductase (demethylmenaquinol 8) (TMAOR2pp)
   H+ [extracellular space] + 2-Demethylmenaquinol 8 [cytosol] + Trimethylamine N-oxide [extracellular space] => H2O [extracellular space] + 2-Demethylmenaquinone 8 [cytosol] + trimethylamine [extracellular space]

65. Hydrogenase (Demethylmenaquinone-8: 2 protons) (HYD3pp), EC 1.18.99.1
   2 H+ [cytosol] + 2-Demethylmenaquinone 8 [cytosol] + H2 [cytosol] => 2 H+ [extracellular space] + 2-Demethylmenaquinol 8 [cytosol]

66. Tetrathionate Dehydrogenase Demethylmenaquinol 8 periplasm (TETDHpp2)
   2-Demethylmenaquinol 8 [cytosol] + Tetrathionate [extracellular space] => 2 H+ [extracellular space] + 2-Demethylmenaquinone 8 [cytosol] + 2 Thiosulfate [extracellular space]

67. NADH dehydrogenase (demethylmenaquinone-8 & 0 protons) (NADH9), EC 1.6.5.3
   H+ + NADH + 2-Demethylmenaquinone 8 => NAD+ + 2-Demethylmenaquinol 8  (cytosol)

68. NADPH Quinone Reductase (2-Demethylmenaquinone-8) (NADPHQR4), EC 1.6.99.6
   H+ + NADPH + 2-Demethylmenaquinone 8 => NADP+ + 2-Demethylmenaquinol 8  (cytosol)
   Genes: cg1771 or cg2795 or cg3332 or cg0251 Closed in the default model.

69. NADH dehydrogenase (demethylmenaquinone-8 & 2.8 protons) (NADH8), EC 1.6.5.3
   3.8 H+ [cytosol] + NADH [cytosol] + 2-Demethylmenaquinone 8 [cytosol] => NAD+ [cytosol] + 2.8 H+ [extracellular space] + 2-Demethylmenaquinol 8 [cytosol]

70. Glycerol-3-phosphate dehydrogenase (demethylmenaquinone-8) (G3PD7_No1), EC 1.1.99.5
   Glycerol 3-phosphate [cytosol] + 2-Demethylmenaquinone 8 [cytosol] + 9.65005e-06 prot_Q8NQ08 => Dihydroxyacetone phosphate [cytosol] + 2-Demethylmenaquinol 8 [cytosol]

71. NADPH Quinone Reductase (2-Demethylmenaquinone-8) (NADPHQR4_No1)
   H+ [cytosol] + NADPH [cytosol] + 2-Demethylmenaquinone 8 [cytosol] + 1.03104e-05 prot_Q8NMN4 => NADP+ [cytosol] + 2-Demethylmenaquinol 8 [cytosol]

72. NADPH Quinone Reductase (2-Demethylmenaquinone-8) (NADPHQR4_No2)
   H+ [cytosol] + NADPH [cytosol] + 2-Demethylmenaquinone 8 [cytosol] + 1.03104e-05 prot_Q8NQ67 => NADP+ [cytosol] + 2-Demethylmenaquinol 8 [cytosol]

73. NADPH Quinone Reductase (2-Demethylmenaquinone-8) (NADPHQR4_No3)
   H+ [cytosol] + NADPH [cytosol] + 2-Demethylmenaquinone 8 [cytosol] + 1.03104e-05 prot_Q8NLD8 => NADP+ [cytosol] + 2-Demethylmenaquinol 8 [cytosol]

74. NADPH Quinone Reductase (2-Demethylmenaquinone-8) (NADPHQR4_No4)
   H+ [cytosol] + NADPH [cytosol] + 2-Demethylmenaquinone 8 [cytosol] + 1.03104e-05 prot_Q8NTU9 => NADP+ [cytosol] + 2-Demethylmenaquinol 8 [cytosol]

75. succinate dehydrogenase (irreversible) (SUCDi), EC 1.3.99.1
   Succinate + Ubiquinone-8 => Fumarate + Ubiquinol-8  (cytosol)

76. Fumarate reductase (FRD7)
   Fumarate + Ubiquinol-8 => Succinate + Ubiquinone-8  (cytosol)